Organism: Rattus norvegicus
Category: Metabolic

Summary
A triglyceride (TG, triacylglycerol, TAG, or triacylglyceride) is an ester derived from glycerol and three fatty acids. Triglycerides are the main constituents of body fat in humans and other animals, as well as vegetable fat. They are also present in the blood to enable the bidirectional transference of adipose fat and blood glucose from the liver, and are a major component of human skin oils (Wikipedia). De novo biosynthesis of triglycerides is also known as the phosphatidic acid pathway, and it is mainly associated with the liver and adipose tissue. All membrane-localized enzymes are coloured dark green in the image. First, dihydroxyacetone phosphate (or glycerone phosphate) from glycolysis is used by the cytosolic enzyme glycerol-3-phosphate dehydrogenase [NAD(+)] to synthesize sn-glycerol 3-phosphate. Second, the mitochondrial outer membrane enzyme glycerol-3-phosphate acyltransferase esterifies an acyl-group to the sn-1 position of sn-glycerol 3-phosphate to form 1-acyl-sn-glycerol 3-phosphate (lysophosphatidic acid or LPA). The next three steps are localized to the endoplasmic reticulum membrane. The enzyme 1-acyl-sn-glycerol-3-phosphate acyltransferase converts LPA into phosphatidic acid (1,2-diacyl-sn-glycerol 3-phosphate) by esterifying an acyl-group to the sn-2 position of the glycerol backbone. Next, magnesium-dependent phosphatidate phosphatase catalyzes the conversion of phosphatidic acid into diacylglycerol. Last, the enzyme diacylglycerol O-acyltransferase synthesizes triacylglycerol from diacylglycerol and a fatty acyl-CoA.

Reactions
1. NADH + Dihydroxyacetone phosphate + Hydrogen Ion => NAD + Glycerol 3-phosphate; enzyme: Glycerol-3-phosphate dehydrogenase [NAD(+)], cytoplasmic (Gpd1l)
2. Tetradecanoyl-CoA + Glycerol 3-phosphate => Coenzyme A + LPA(14:0/0:0); enzyme: Glycerol-3-phosphate acyltransferase 2, mitochondrial (Gpat2)
3. Transport: LPA(14:0/0:0) [Mitochondrial Outer Membrane] => LPA(14:0/0:0) [Endoplasmic Reticulum Membrane]
4. Eicosanoyl-CoA + LPA(14:0/0:0) => Coenzyme A + PA(14:0/20:0); enzyme: 1-acylglycerol-3-phosphate O-acyltransferase 1
5. PA(14:0/20:0) + Water => DG(14:0/20:0/0:0) + Phosphate; enzyme: Lipin 2
6. DG(14:0/20:0/0:0) + Eicosadienoyl-CoA => Coenzyme A + TG(14:0/20:0/20:2(11Z,14Z)); enzyme: Diacylglycerol O-acyltransferase (Dgat1)

Linked pathways
Glycolysis via Dihydroxyacetone phosphate

Proteins
Glycerol-3-phosphate dehydrogenase [NAD(+)] (Gpd1l, D3ZAP9); Glycerol-3-phosphate acyltransferase 2, mitochondrial (Gpat2, D3ZI76); 1-acylglycerol-3-phosphate O-acyltransferase 1; Lipin 2; Diacylglycerol O-acyltransferase 1 (Dgat1, Q9ERM3)

Metabolites
Coenzyme A; DG(14:0/20:0/0:0); Dihydroxyacetone phosphate; Eicosadienoyl-CoA; Eicosanoyl-CoA; Glycerol 3-phosphate; Hydrogen Ion; LPA(14:0/0:0); NAD; NADH; PA(14:0/20:0); Phosphate; TG(14:0/20:0/20:2(11Z,14Z)); Tetradecanoyl-CoA; Water

Pathway: De Novo Triacylglycerol Biosynthesis TG(14:0/20:0/20:2(11Z,14Z)) (SMP0088199, PW089218)